Organism: Saccharomyces cerevisiae
Category: Metabolite Pathway / Metabolic

## Description
The biosynthesis of cardiolipin (CL) begins in the endoplasmic reticulum. Glycerone phosphate interacts with an NADPH resulting in the release of NADP and glycerol 3-phosphate. Glycerol 3-phosphate reacts with glycerol-3-phosphate O-acyltransferase resulting in the release of 1-acyl-sn-glycerol 3-phosphate (lysophosphatidic acid or LysoPA). The resulting compound reacts with an acyl-CoA via lysophosphatidate acyltransferase, resulting in the release of a phosphatidic acid (PA or 1,2-diacyl-sn-glycerol 3-phosphate). Phosphatidic acid is transported to the mitochondrial outer membrane. Once in, it gets transported into the mitochondrial inner membrane. The phosphatidic acid reacts with cytidine triphosphate through a phosphatidate cytidyltransferase resulting in the release of a CDP-diacylglycerol (CDP-DG). The resulting compound reacts with a glycerol 3-phosphate through a CDP-diacylglycerol-glycerol-3-phosphate 3-phosphatidyltransferase resulting in the release of cytidine monophosphate and phosphatidylglycerophosphate (PGP). PGP reacts with phosphatidylglycerophosphatase GEP4 resulting in the release of phosphatidylglycerol (PG). PG reacts with a CDP-DG through a cardiolipin synthase resulting in the release of CL and cytidine monophosphate. Cardiolipin remodelling begins with the removal of an acyl chain to form 1-monolysocardiolipin (1-MLCL) via the lipase Cld1p. This is followed by the enzyme Taz1p transferring an acyl chain from a phospholipid (e.g. phosphatidylcholine) to reform cardiolipin.

## Steps
1. Hydrogen Ion + Glycerone phosphate + NADPH => NADP + Glycerol 3-phosphate
2. (2E)-Hexadecenoyl-CoA + Glycerol 3-phosphate => Coenzyme A + 1-palmitoylglycerol 3-phosphate; enzyme: Glycerol-3-phosphate O-acyltransferase (GPT2, SCT1)
3. Palmityl-CoA + 1-palmitoylglycerol 3-phosphate => Coenzyme A + PA(10:0/14:1(11Z)); enzyme: oleoyl-CoA: lysophosphatidate acyltransferase (LOA1, ALE1, TGL4, SLC1, TGL5)
4. Transport: PA(10:0/14:1(11Z)) [Endoplasmic Reticulum] => PA(10:0/14:1(11Z)) [Mitochondrial Outer Membrane]; transporter: ERMES COMPLEX (MMM1, MDM12, MDM10, MDM34)
5. Transport: PA(10:0/14:1(11Z)) [Mitochondrial Outer Membrane] => PA(10:0/14:1(11Z)) [Inner Membrane]; transporter: Ups1/Mdm35p heterodimer (UPS1, MDM35)
6. Cytidine triphosphate + Hydrogen Ion + PA(10:0/14:1(11Z)) => CDP-DG(10:0/14:1(11Z)) + Pyrophosphate; enzyme: Phosphatidate cytidylyltransferase (CDS1, TAM41); EC 2.7.7.41
7. CDP-DG(10:0/14:1(11Z)) + Glycerol 3-phosphate => Cytidine monophosphate + PGP(16:0/16:0) + Hydrogen Ion; enzyme: CDP-diacylglycerol--glycerol-3-phosphate 3-phosphatidyltransferase (PGS1); EC 2.7.8.5
8. Water + PGP(16:0/16:0) => PG(16:0/16:0) + Phosphate; enzyme: Phosphatidylglycerophosphatase GEP4, mitochondrial (GEP4); EC 3.1.3.27
9. PG(16:0/16:0) + CDP-DG(14:1(11Z)/26:0) => Cytidine monophosphate + CL(10:0/14:1(11Z)/14:1(11Z)/26:0) + Hydrogen Ion; enzyme: Cardiolipin synthase (CMP-forming) (CRD1); EC 2.7.8.41
10. CL(10:0/14:1(11Z)/14:1(11Z)/26:0) => CL(10:0/14:1(11Z)/14:1(11Z)/26:0) (the change is not specified)
11. CL(10:0/14:1(11Z)/14:1(11Z)/26:0) => 1-MLCL(0:0/16:0/16:0/16:0); enzyme: lipase Cldp1 (CENPK1137D_3078)
12. 1-MLCL(0:0/16:0/16:0/16:0) => 2-MLCL(16:0/16:0/16:0/0:0)
13. 2-MLCL(16:0/16:0/16:0/0:0) => 2-MLCL(16:0/16:0/16:0/0:0) (the change is not specified)
14. 2-MLCL(16:0/16:0/16:0/0:0) => CL(10:0/14:1(11Z)/14:1(11Z)/26:0); enzyme: transacylase Taz1p (CENPK1137D_1833)

## Proteins
Glycerol-3-phosphate O-acyltransferase 2 (GPT2, P36148); Glycerol-3-phosphate O-acyltransferase 1 (SCT1, P32784); acyl-CoA:lyso-phospholipid acyltransferase (ALE1, Q08548); Probable 1-acyl-sn-glycerol-3-phosphate acyltransferase (SLC1, P33333); Lipase 4 (TGL4, P36165); Lysophosphatidic acid:oleoyl-CoA acyltransferase 1 (LOA1, Q06508); Lipase 5 (TGL5, Q12043); CDP-diacylglycerol--glycerol-3-phosphate 3-phosphatidyltransferase (PGS1, P25578); Phosphatidate cytidylyltransferase, mitochondrial (TAM41, P53230); Phosphatidylglycerophosphatase GEP4, mitochondrial (GEP4, P38812); Protein UPS1, mitochondrial (UPS1, Q05776); Mitochondrial distribution and morphology protein 34 (MDM34, P53083); Phosphatidate cytidylyltransferase (CDS1, P38221); Mitochondrial distribution and morphology protein 35 (MDM35, O60200); Maintenance of mitochondrial morphology protein 1 (MMM1, P41800); Mitochondrial distribution and morphology protein 10 (MDM10, P18409); Mitochondrial distribution and morphology protein 12 (MDM12, Q92328); Cardiolipin synthase (CMP-forming) (CRD1, Q07560); lipase Cldp1 (CENPK1137D_3078, N1P9W4); transacylase Taz1p (CENPK1137D_1833, N1NWI7)

## Metabolites
(2E)-Hexadecenoyl-CoA; 1-MLCL(0:0/16:0/16:0/16:0); 1-palmitoylglycerol 3-phosphate; 2-MLCL(16:0/16:0/16:0/0:0); CDP-DG(10:0/14:1(11Z)); CDP-DG(14:1(11Z)/26:0); CL(10:0/14:1(11Z)/14:1(11Z)/26:0); Coenzyme A; Cytidine monophosphate; Cytidine triphosphate; Glycerol 3-phosphate; Glycerone phosphate; Hydrogen Ion; NADP; NADPH; PA(10:0/14:1(11Z)); PG(16:0/16:0); PGP(16:0/16:0); Palmityl-CoA; Phosphate; Pyrophosphate; Water

## References
PMID 8196651, PMID 7961476, PMID 15210723, PMID 7476212, PMID 8789261, PMID 9169874, PMID 11544256, PMID 8196765, PMID 24374639, PMID 7608137, PMID 1332308, PMID 8972579, PMID 8203164

Pathway: Cardiolipin Biosynthesis CL(10:0/14:1(11Z)/14:1(11Z)/26:0) (SMP0003479, PW004277)